Path2Models BMID000000141822: Glycerolipid metabolism
Organism: Delftia acidovorans (strain DSM 14801 / SPH-1)
11 reactions and 22 genes.
The model assigns no subsystems; reactions are grouped by the KEGG pathway of their KEGG reaction, so a group may be only a fragment of its pathway. Arrows are two-way because the pipeline did not curate directions.

- H(+) + ADP + glycerone phosphate <-> ATP + glycerone in the intracellular. ATP:glycerone phosphotransferase (EC 2.7.1.29), encoded by dhaL [Daci_4585] or MetaCyc_GHK3_4637_MONOMER.
- H2O + D-glyceraldehyde + NAD(+) <-> 2 H(+) + NADH(2-) + D-glycerate in the intracellular. D-Glyceraldehyde:NAD+ oxidoreductase (EC 1.2.1.3), encoded by DACI_RS01235 [Daci_0247] or DACI_RS01670 [Daci_0333] or DACI_RS24665 [Daci_4882] or exaC [Daci_5650] or MetaCyc_GHK3_3399_MONOMER.
- H(+) + 3-phospho-D-glycerate + ADP <-> D-glycerate + ATP in the intracellular. ATP:(R)-glycerate 3-phosphotransferase (EC 2.7.1.31), encoded by MetaCyc_GHK3_2141_MONOMER.
- H2O + a triacylglycerol <-> H(+) + 1,2-diacyl-sn-glycerol + fatty acid anion in the intracellular. triacylglycerol acylhydrolase (EC 3.1.1.3, 3.1.1.34, 3.1.1.79), encoded by MetaCyc_GHK3_655_MONOMER.
- H(+) + a 1,2-diacylglycerol-3-phosphate + ADP <-> ATP + 1,2-diacyl-sn-glycerol in the intracellular. ATP:1,2-diacylglycerol 3-phosphotransferase (EC 2.7.1.107), encoded by DACI_RS24615 [Daci_4872] or MetaCyc_GHK3_1745_MONOMER or MetaCyc_GHK3_2744_MONOMER or MetaCyc_GHK3_3872_MONOMER or MetaCyc_GHK3_4942_MONOMER.
- 1,2-diacyl-sn-glycerol + phosphate <-> a 1,2-diacylglycerol-3-phosphate + H2O in the intracellular. 1,2-diacyl-sn-glycerol 3-phosphate phosphohydrolase (EC 3.1.3.4, 3.1.3.81), encoded by DACI_RS24615 [Daci_4872].
- a 1,2-diacylglycerol-3-phosphate + CoA <-> 1-acyl-sn-glycerol 3-phosphate + acyl-CoA in the intracellular. acyl-CoA:1-acyl-sn-glycerol-3-phosphate 2-O-acyltransferase (EC 2.3.1.51), encoded by DACI_RS06530 [Daci_1291] or DACI_RS07945 [Daci_1583].
- CoA + 1-acyl-sn-glycerol 3-phosphate <-> acyl-CoA + sn-glycerol 3-phosphate(2-) in the intracellular. acyl-CoA:sn-glycerol-3-phosphate 1-O-acyltransferase (EC 2.3.1.15), encoded by plsY [Daci_4789] or plsX [Daci_5273] or MetaCyc_GHK3_5349_MONOMER.
- H(+) + sn-glycerol 3-phosphate(2-) + ADP <-> ATP + alditol in the intracellular. ATP:glycerol 3-phosphotransferase (EC 2.7.1.30), encoded by glpK [Daci_1023] or DACI_RS05685 [Daci_1121] or MetaCyc_GHK3_1041_MONOMER.
- H2O + sn-glycerol 3-phosphate(2-) <-> alditol + phosphate in the intracellular. sn-glycerol-3-phosphate phosphohydrolase (EC 3.1.3.21), encoded by glpK [Daci_1023] or DACI_RS05685 [Daci_1121].
- H2O + a monoacylglycerol <-> H(+) + fatty acid anion + alditol in the intracellular. 1-acylglycerol acylhydrolase (EC 3.1.1.23, 3.1.1.79), no gene assigned.

Genes: DACI_RS06530, DACI_RS07945, plsY, plsX, MetaCyc_GHK3_5349_MONOMER, dhaL, MetaCyc_GHK3_4637_MONOMER, glpK, DACI_RS05685, MetaCyc_GHK3_1041_MONOMER, DACI_RS01235, DACI_RS01670, DACI_RS24665, exaC, MetaCyc_GHK3_3399_MONOMER, DACI_RS24615, MetaCyc_GHK3_1745_MONOMER, MetaCyc_GHK3_2744_MONOMER, MetaCyc_GHK3_3872_MONOMER, MetaCyc_GHK3_4942_MONOMER, MetaCyc_GHK3_655_MONOMER, MetaCyc_GHK3_2141_MONOMER